Degradation of aromatic compounds - Campylobacter iguaniorum
KEGG pathway caj01220
Organism: Campylobacter iguaniorum (Prokaryotes > Bacteria > Campylobacterota > Campylobacter)
Derived from the reference map by orthology, which does not show that the pathway is active here.
Class: Pathway map

Reactions
2-Hydroxymuconate <=> gamma-Oxalocrotonate (R03966, EC 5.3.2.6). Catalysed by 4-oxalocrotonate tautomerase: CIG1485E_0319, CIG1485E_0394.
2-Hydroxy-5-methyl-cis,cis-muconate <=> 2-Oxo-5-methyl-cis-muconate (R05389, EC 5.3.2.6). Catalysed by 4-oxalocrotonate tautomerase: CIG1485E_0319, CIG1485E_0394.
2-Carboxy-2,5-dihydro-5-oxofuran-2-acetate => 2-Oxo-2,3-dihydrofuran-5-acetate. 2-Carboxy-2,5-dihydro-5-oxofuran-2-acetate <=> 2-Oxo-2,3-dihydrofuran-5-acetate + CO2 (R03470, EC 4.1.1.44). Catalysed by 4-carboxymuconolactone decarboxylase: CIG1485E_1663.
Phenol => 4-Hydroxybenzoate. 4-Hydroxybenzoate <=> Phenol + CO2 (R01238, EC 4.1.1.61). Catalysed by flavin prenyltransferase: ubiX (CIG1485E_1559).
